Exchange and demand reactions in Klebsiella pneumoniae UHKPC04
Subsystem of AGORA2 Klebsiella pneumoniae UHKPC04, a genome-scale metabolic model of Klebsiella pneumoniae UHKPC04, version 2.01. It holds 2 reactions.

Boundary reactions, cytoplasm, leaves the system: N-Methyl-2-oxoglutaramate.

Boundary reactions, extracellular, both ways: mucolactone.